One subsystem of Escherichia coli str. K-12 substr. MG1655 (brsynth/rpExtractSink), a genome-scale metabolic model of Escherichia coli K-12: 4 reactions and 4 genes.
The model file names no subsystems; reactions are grouped by the subsystem or pathway that their identifiers have in BiGG, VMH, KEGG or MetaCyc, so a group may be only a fragment of its pathway.

1. R2C8CA8CB, EC 2.7.1.24
   ATP + 3'-dephospho-CoA -> H(+) + CoA + ADP  (cytoplasm)
   Genes: COAE_ECOLI

2. R7D04639E, EC 4.1.1.11, 4.1.1.15
   H(+) + L-aspartate -> CO2 + beta-alanine  (cytoplasm)
   Genes: PAND_ECOLI

3. R8F756DED, EC 2.7.1.33
   ATP + (R)-pantothenate -> H(+) + (R)-4'-phosphopantothenate + ADP  (cytoplasm)
   Genes: COAA_ECOLI

4. RA8B728FF, EC 6.3.2.5
   (R)-4'-phosphopantothenate + L-cysteine + CTP -> H(+) + diphosphate + CMP + N-[(R)-4-phosphopantothenoyl]-L-cysteine  (cytoplasm)
   Genes: COABC_ECOLI

Subsystem: seed:Coenzyme A Biosynthesis/Pantetheine to CoA